MethanosarcinaMazei.mdl (vicru93/Community-scale-metabolic-modelling-in-AD): Pyrimidine metabolism
Organism: an organism or community that the file does not name
33 reactions and 51 genes.
The model file names no subsystems; reactions are grouped by the subsystem or pathway that their identifiers have in BiGG, VMH, KEGG or MetaCyc, so a group may be only a fragment of its pathway.

- ATP + CMP + H+ <=> ADP + CDP in the cytosol. ATP:CMP phosphotransferase (EC 2.7.4.25, 2.7.4.14), encoded by Methanosarcina_Mazei_REF.CDS.3195_mRNA and Methanosarcina_Mazei_REF.CDS.3195.
- ATP + CDP <=> ADP + CTP in the cytosol. ATP:CDP phosphotransferase (EC 2.7.4.6), encoded by Methanosarcina_Mazei_REF.CDS.2843 and Methanosarcina_Mazei_REF.CDS.2843_mRNA.
- CTP + trdrd => H2O + dCTP + trdox in the cytosol. 2'-Deoxyuridine 5'-triphosphate:oxydized-thioredoxin 2'-oxidoreductase (EC 1.17.4.2), encoded by Methanosarcina_Mazei_REF.CDS.4120_mRNA and Methanosarcina_Mazei_REF.CDS.4120.
- ATP + dCDP <=> ADP + dCTP in the cytosol. ATP:dCDP phosphotransferase (EC 2.7.4.6), encoded by Methanosarcina_Mazei_REF.CDS.2843 and Methanosarcina_Mazei_REF.CDS.2843_mRNA.
- NADPH + H+ + trdox <=> NADP + trdrd in the cytosol. NADPH:oxidized-thioredoxin oxidoreductase (EC 1.6.4.5, 1.8.1.9), encoded by Methanosarcina_Mazei_REF.CDS.2974 and Methanosarcina_Mazei_REF.CDS.2974_mRNA.
- UTP + trdrd => H2O + dUTP + trdox in the cytosol. 2'-Deoxyuridine 5'-triphosphate:oxydized-thioredoxin 2'-oxidoreductase (EC 1.17.4.2), encoded by Methanosarcina_Mazei_REF.CDS.4120_mRNA and Methanosarcina_Mazei_REF.CDS.4120.
- ATP + dUDP <=> ADP + dUTP in the cytosol. ATP:dUDP phosphotransferase (EC 2.7.4.6), encoded by Methanosarcina_Mazei_REF.CDS.2843 and Methanosarcina_Mazei_REF.CDS.2843_mRNA.
- H2O + dUTP => PPi + 2 H+ + dUMP in the cytosol. dUTP nucleotidohydrolase (EC 3.6.1.19, 3.6.1.23), encoded by Methanosarcina_Mazei_REF.CDS.3814 and Methanosarcina_Mazei_REF.CDS.3814_mRNA.
- ATP + H+ + dUMP <=> ADP + dUDP in the cytosol. ATP:dUMP phosphotransferase (EC 2.7.4.4, 2.7.4.9), encoded by Methanosarcina_Mazei_REF.CDS.229 and Methanosarcina_Mazei_REF.CDS.229_mRNA.
- H2O + dUMP => Phosphate + Deoxyuridine in the cytosol. 2'-Deoxyuridine 5'-monophosphate phosphohydrolase (EC 3.1.3.5), encoded by (Methanosarcina_Mazei_REF.CDS.4090_mRNA and Methanosarcina_Mazei_REF.CDS.4090) or (Methanosarcina_Mazei_REF.CDS.2138_mRNA and Methanosarcina_Mazei_REF.CDS.2138 and Methanosarcina_Mazei_REF.CDS.4110 and Methanosarcina_Mazei_REF.CDS.4110_mRNA).
- 5-10-Methylenetetrahydrofolate + dUMP => dTMP + Dihydrofolate in the cytosol. 5,10-Methylenetetrahydrofolate:dUMP C-methyltransferase (EC 2.1.1.45), encoded by Methanosarcina_Mazei_REF.CDS.92 and Methanosarcina_Mazei_REF.CDS.1319_mRNA and Methanosarcina_Mazei_REF.CDS.92_mRNA and Methanosarcina_Mazei_REF.CDS.1319.
- H2O + dTMP => Phosphate + Thymidine in the cytosol. Thymidylate 5'-phosphohydrolase (EC 3.1.3.35, 3.1.3.5), encoded by (Methanosarcina_Mazei_REF.CDS.4090_mRNA and Methanosarcina_Mazei_REF.CDS.4090) or (Methanosarcina_Mazei_REF.CDS.2138_mRNA and Methanosarcina_Mazei_REF.CDS.2138 and Methanosarcina_Mazei_REF.CDS.4110 and Methanosarcina_Mazei_REF.CDS.4110_mRNA).
- ATP + H+ + dTMP <=> ADP + dTDP in the cytosol. ATP:dTMP phosphotransferase (EC 2.7.4.12, 2.7.4.13, 2.7.4.9), encoded by Methanosarcina_Mazei_REF.CDS.229 and Methanosarcina_Mazei_REF.CDS.229_mRNA.
- ATP + dTDP <=> ADP + TTP in the cytosol. ATP:dTDP phosphotransferase (EC 2.7.4.6), encoded by Methanosarcina_Mazei_REF.CDS.2843 and Methanosarcina_Mazei_REF.CDS.2843_mRNA.
- ATP + 2'-Deoxy-5-hydroxymethylcytidine-5'-diphosphate => ADP + 2'-Deoxy-5-hydroxymethylcytidine-5'-triphosphate in the cytosol. ATP:2'-deoxy-5-hydroxymethylcytidine-5'-diphosphate phosphotransferase (EC 2.7.4.6), encoded by Methanosarcina_Mazei_REF.CDS.2843 and Methanosarcina_Mazei_REF.CDS.2843_mRNA.
- ATP + H+ + dCMP <=> ADP + dCDP in the cytosol. ATP:dCMP phosphotransferase (EC 2.7.4.25, 2.7.4.14), encoded by Methanosarcina_Mazei_REF.CDS.3195_mRNA and Methanosarcina_Mazei_REF.CDS.3195.
- H2O + dCMP => Phosphate + Deoxycytidine in the cytosol. 2'-Deoxycytidine 5'-monophosphate phosphohydrolase (EC 3.1.3.-, 3.1.3.5), encoded by (Methanosarcina_Mazei_REF.CDS.4090_mRNA and Methanosarcina_Mazei_REF.CDS.4090) or (Methanosarcina_Mazei_REF.CDS.2138_mRNA and Methanosarcina_Mazei_REF.CDS.2138 and Methanosarcina_Mazei_REF.CDS.4110 and Methanosarcina_Mazei_REF.CDS.4110_mRNA).
- H2O + H+ + Cytosine => NH3 + Uracil in the cytosol. Cytosine aminohydrolase (EC 3.5.4.1), encoded by Methanosarcina_Mazei_REF.CDS.2096_mRNA and Methanosarcina_Mazei_REF.CDS.2096.
- H2O + H+ + dCMP => NH3 + dUMP in the cytosol. dCMP aminohydrolase (EC 3.5.4.12), encoded by Methanosarcina_Mazei_REF.CDS.4053_mRNA and Methanosarcina_Mazei_REF.CDS.4053.
- H2O + S-Dihydroorotate <=> H+ + N-Carbamoyl-L-aspartate in the cytosol. (S)-Dihydroorotate amidohydrolase (EC 3.5.2.3), encoded by Methanosarcina_Mazei_REF.CDS.3367 and Methanosarcina_Mazei_REF.CDS.3367_mRNA.
- H2O + CMP => Phosphate + Cytidine in the cytosol. Cytidine-5'-monophosphate phosphohydrolase (EC 3.1.3.91, 3.1.3.5), encoded by (Methanosarcina_Mazei_REF.CDS.4090_mRNA and Methanosarcina_Mazei_REF.CDS.4090) or (Methanosarcina_Mazei_REF.CDS.2138_mRNA and Methanosarcina_Mazei_REF.CDS.2138 and Methanosarcina_Mazei_REF.CDS.4110 and Methanosarcina_Mazei_REF.CDS.4110_mRNA).
- H2O + H+ + 5-Methylcytosine => NH3 + Thymine in the cytosol. 5-Methylcytosine aminohydrolase (EC 3.5.4.1), encoded by Methanosarcina_Mazei_REF.CDS.2096_mRNA and Methanosarcina_Mazei_REF.CDS.2096.
- H2O + UppppU => UTP + H+ + UMP in the cytosol. P1,P4-bis(5'-uridyl)-tetraphosphate uridylohydrolase (EC 3.6.1.17), encoded by Methanosarcina_Mazei_REF.CDS.3427 and Methanosarcina_Mazei_REF.CDS.3427_mRNA.
- H2O + ATP + L-Glutamine + UTP => ADP + Phosphate + L-Glutamate + CTP + 2 H+ in the cytosol. UTP:L-glutamine amido-ligase (ADP-forming) (EC 6.3.4.2), encoded by Methanosarcina_Mazei_REF.CDS.1517 and Methanosarcina_Mazei_REF.CDS.1517_mRNA.
- ATP + NH3 + UTP => ADP + Phosphate + CTP + 2 H+ in the cytosol. UTP:ammonia ligase(ADP-forming) (EC 6.3.4.2), encoded by Methanosarcina_Mazei_REF.CDS.1517 and Methanosarcina_Mazei_REF.CDS.1517_mRNA.
- ATP + UDP <=> ADP + UTP in the cytosol. ATP:UDP phosphotransferase (EC 2.7.4.6), encoded by Methanosarcina_Mazei_REF.CDS.2843 and Methanosarcina_Mazei_REF.CDS.2843_mRNA.
- H2O + UMP => Phosphate + Uridine in the cytosol. Uridine 5'-monophosphate phosphohydrolase (EC 3.1.3.5), encoded by (Methanosarcina_Mazei_REF.CDS.4090_mRNA and Methanosarcina_Mazei_REF.CDS.4090) or (Methanosarcina_Mazei_REF.CDS.2138_mRNA and Methanosarcina_Mazei_REF.CDS.2138 and Methanosarcina_Mazei_REF.CDS.4110 and Methanosarcina_Mazei_REF.CDS.4110_mRNA).
- ATP + H+ + UMP <=> ADP + UDP in the cytosol. ATP:UMP phosphotransferase (EC 2.7.4.4, 2.7.4.22, 2.7.4.14), encoded by Methanosarcina_Mazei_REF.CDS.3833.
- H2O + 2 ATP + L-Glutamine + H2CO3 => 2 ADP + Phosphate + L-Glutamate + 2 H+ + Carbamoylphosphate in the cytosol. hydrogen-carbonate:L-glutamine amido-ligase (ADP-forming, carbamate-phosphorylating) (EC 6.3.5.5), encoded by Methanosarcina_Mazei_REF.CDS.1616_mRNA and Methanosarcina_Mazei_REF.CDS.1615_mRNA and Methanosarcina_Mazei_REF.CDS.1616 and Methanosarcina_Mazei_REF.CDS.1615.
- L-Aspartate + Carbamoylphosphate => Phosphate + H+ + N-Carbamoyl-L-aspartate in the cytosol. Carbamoyl-phosphate:L-aspartate carbamoyltransferase (EC 2.1.3.2), encoded by (Methanosarcina_Mazei_REF.CDS.119 and Methanosarcina_Mazei_REF.CDS.119_mRNA) or (Methanosarcina_Mazei_REF.CDS.120 and Methanosarcina_Mazei_REF.CDS.120_mRNA).
- NAD + S-Dihydroorotate <=> NADH + H+ + Orotate in the cytosol. (S)-dihydroorotate:NAD+ oxidoreductase (EC 1.3.1.14, 1.3.3.2), encoded by (Methanosarcina_Mazei_REF.CDS.3674_mRNA and Methanosarcina_Mazei_REF.CDS.3674) or (Methanosarcina_Mazei_REF.CDS.3675_mRNA and Methanosarcina_Mazei_REF.CDS.3675).
- PRPP + Orotate => PPi + H+ + Orotidylic acid in the cytosol. Orotidine-5'-phosphate:diphosphate phospho-alpha-D-ribosyl-transferase (EC 2.4.2.10), encoded by Methanosarcina_Mazei_REF.CDS.1484 and Methanosarcina_Mazei_REF.CDS.3343_mRNA and Methanosarcina_Mazei_REF.CDS.1484_mRNA and Methanosarcina_Mazei_REF.CDS.3343.
- H+ + Orotidylic acid => CO2 + UMP in the cytosol. orotidine-5'-phosphate carboxy-lyase (UMP-forming) (EC 4.1.1.23), encoded by Methanosarcina_Mazei_REF.CDS.3282_mRNA and Methanosarcina_Mazei_REF.CDS.3282.

Genes: Methanosarcina_Mazei_REF.CDS.3195_mRNA, Methanosarcina_Mazei_REF.CDS.3195, Methanosarcina_Mazei_REF.CDS.2843, Methanosarcina_Mazei_REF.CDS.2843_mRNA, Methanosarcina_Mazei_REF.CDS.4090_mRNA, Methanosarcina_Mazei_REF.CDS.4090, Methanosarcina_Mazei_REF.CDS.2138_mRNA, Methanosarcina_Mazei_REF.CDS.2138, Methanosarcina_Mazei_REF.CDS.4110, Methanosarcina_Mazei_REF.CDS.4110_mRNA, Methanosarcina_Mazei_REF.CDS.4120_mRNA, Methanosarcina_Mazei_REF.CDS.4120, Methanosarcina_Mazei_REF.CDS.3282_mRNA, Methanosarcina_Mazei_REF.CDS.3282, Methanosarcina_Mazei_REF.CDS.2096_mRNA, Methanosarcina_Mazei_REF.CDS.2096, Methanosarcina_Mazei_REF.CDS.4053_mRNA, Methanosarcina_Mazei_REF.CDS.4053, Methanosarcina_Mazei_REF.CDS.1484, Methanosarcina_Mazei_REF.CDS.3343_mRNA, Methanosarcina_Mazei_REF.CDS.1484_mRNA, Methanosarcina_Mazei_REF.CDS.3343, Methanosarcina_Mazei_REF.CDS.3367, Methanosarcina_Mazei_REF.CDS.3367_mRNA, Methanosarcina_Mazei_REF.CDS.1517, Methanosarcina_Mazei_REF.CDS.1517_mRNA, Methanosarcina_Mazei_REF.CDS.119, Methanosarcina_Mazei_REF.CDS.119_mRNA, Methanosarcina_Mazei_REF.CDS.120, Methanosarcina_Mazei_REF.CDS.120_mRNA, Methanosarcina_Mazei_REF.CDS.3427, Methanosarcina_Mazei_REF.CDS.3427_mRNA, Methanosarcina_Mazei_REF.CDS.1616_mRNA, Methanosarcina_Mazei_REF.CDS.1615_mRNA, Methanosarcina_Mazei_REF.CDS.1616, Methanosarcina_Mazei_REF.CDS.1615, Methanosarcina_Mazei_REF.CDS.3674_mRNA, Methanosarcina_Mazei_REF.CDS.3674, Methanosarcina_Mazei_REF.CDS.3675_mRNA, Methanosarcina_Mazei_REF.CDS.3675, Methanosarcina_Mazei_REF.CDS.229, Methanosarcina_Mazei_REF.CDS.229_mRNA, Methanosarcina_Mazei_REF.CDS.3833, Methanosarcina_Mazei_REF.CDS.3814, Methanosarcina_Mazei_REF.CDS.3814_mRNA, Methanosarcina_Mazei_REF.CDS.2974, Methanosarcina_Mazei_REF.CDS.2974_mRNA, Methanosarcina_Mazei_REF.CDS.92, Methanosarcina_Mazei_REF.CDS.1319_mRNA, Methanosarcina_Mazei_REF.CDS.92_mRNA, Methanosarcina_Mazei_REF.CDS.1319